Vitamin B2 metabolism in Sarcina nov ERR1204023
Subsystem of AGORA2 Sarcina nov ERR1204023, a genome-scale metabolic model of Sarcina nov ERR1204023, version 2.01. It holds 10 reactions and 10 genes.

- D-ribulose 5-phosphate(2-) => 3,4-dihydroxy-2-butanone 4-phosphate + Formate + H+ in the cytosol. 3,4-Dihydroxy-2-butanone-4-phosphate synthase (EC 4.1.99.12), encoded by ERR1204023.contigs.RAST.CDS.1013 and ERR1204023.contigs.RAST.CDS.1013. MetaNetX MNXR26412.
- 4-(1-D-Ribitylamino)-5-aminouracil + 3,4-dihydroxy-2-butanone 4-phosphate => 6,7-Dimethyl-8-(1-D-ribityl)lumazine + 2 H2O + phosphate in the cytosol. riboflavin synthase (EC 2.5.1.9), encoded by ERR1204023.contigs.RAST.CDS.1012. MetaNetX MNXR82301.
- 2 6,7-Dimethyl-8-(1-D-ribityl)lumazine => 4-(1-D-Ribitylamino)-5-aminouracil + Riboflavin in the cytosol. riboflavin synthase (EC 2.5.1.9), encoded by ERR1204023.contigs.RAST.CDS.1014. MetaNetX MNXR84099.
- ATP + Riboflavin => ADP + FMN + H+ in the cytosol. Riboflavin Kinase (EC 2.7.1.26), encoded by ERR1204023.contigs.RAST.CDS.1837 and ERR1204023.contigs.RAST.CDS.1837. KEGG R00549; MetaNetX MNXR103429.
- ATP + FMN + H+ => FAD + Diphosphate in the cytosol. FMN Adenylyltransferase (EC 2.7.7.2), encoded by ERR1204023.contigs.RAST.CDS.1837 and ERR1204023.contigs.RAST.CDS.1837. Rhea 17240; KEGG R00161; MetaNetX MNXR95501.
- GTP + 3 H2O => 2,5-Diamino-6-hydroxy-4-(5-phosphoribosylamino)-pyrimidine + Formate + 2 H+ + Diphosphate in the cytosol. GTP cyclohydrolase II (EC 3.5.4.25), encoded by ERR1204023.contigs.RAST.CDS.1013. MetaNetX MNXR2835.
- 2,5-Diamino-6-hydroxy-4-(5-phosphoribosylamino)-pyrimidine + H2O + H+ => 5-Amino-6-(5-phosphoribosylamino)uracil + Ammonium in the cytosol. diaminohydroxyphosphoribosylaminopyrimidine deaminase (EC 3.5.4.26), encoded by ERR1204023.contigs.RAST.CDS.1015 and ERR1204023.contigs.RAST.CDS.1015. MetaNetX MNXR82287.
- 5-Amino-6-(5-phosphoribosylamino)uracil + H+ + NADPH => 5-Amino-6-(5-phosphoribitylamino)uracil + NADP+ in the cytosol. 5-amino-6-(5-phosphoribosylamino)uracil reductase (EC 1.1.1.193), encoded by ERR1204023.contigs.RAST.CDS.1015. MetaNetX MNXR745.
- ATP + GTP => AMP + Guanosine 3-diphosphate 5-triphosphate + H+ in the cytosol. GTP diphosphokinase (EC 2.7.6.5), encoded by ERR1204023.contigs.RAST.CDS.2498 or (ERR1204023.contigs.RAST.CDS.592 or ERR1204023.contigs.RAST.CDS.1165). MetaNetX MNXR69192.
- H2O + NMN => phosphate + N-Ribosylnicotinamide in the cytosol. 5-Nucleotidase (dTMP) (EC 3.1.3.35, 3.1.3.5, 3.1.3.89), encoded by ERR1204023.contigs.RAST.CDS.2511 or ERR1204023.contigs.RAST.CDS.2512. MetaNetX MNXR15016.